AGORA2 Salmonella enterica subsp enterica serovar Enteritidis str 648898 4 5: Glycine, serine, alanine, and threonine metabolism
Organism: Salmonella enterica subsp enterica serovar Enteritidis str 648898 4 5
21 reactions and 38 genes.

1. Aminoacetone:Oxygen Oxidoreductase (Deaminating) (Flavin-Containing), EC 1.4.3.21, 1.4.3.4, 1.4.3.6
   ammonioacetone + H2O + O2 -> Hydrogen peroxide + methylglyoxal + Ammonium  (cytosol)
   Genes: WP_001094307.1

2. aspartate kinase, irreversible
   L-aspartate + ATP -> 4-Phospho-L-aspartate + ADP  (cytosol)
   Genes: 984220.3.2336.peg or 984220.3.4071.peg or 984220.3.597.peg

3. aspartate-semialdehyde dehydrogenase, EC 1.2.1.11
   L-Aspartate 4-semialdehyde + NADP+ + phosphate <-> 4-Phospho-L-aspartate + H+ + NADPH  (cytosol)
   Genes: 984220.3.4476_2.peg

4. Choline sulfate sulfohydrolase, EC 3.1.6.6
   Choline sulfate + H2O -> Choline + H+ + sulfate  (cytosol)
   Genes: SEEE9845_RS46325

5. choline dehydrogenase, EC 1.1.1.-, 1.1.1.1
   Choline + NAD+ -> betaine aldehyde + H+ + NADH  (cytosol)
   Genes: WP_000152558.1 or WP_000864924.1 or SEEE9845_RS26395 or WP_000645184.1 or SEEE9845_RS38515 or SEEE9845_RS34585

6. homoserine dehydrogenase (NADH), EC 1.1.1.3
   L-homoserine + NAD+ <-> L-Aspartate 4-semialdehyde + H+ + NADH  (cytosol)
   Genes: 984220.3.2336_1.peg or 984220.3.597_1.peg

7. homoserine dehydrogenase (NADPH), EC 1.1.1.3
   L-homoserine + NADP+ <-> L-Aspartate 4-semialdehyde + H+ + NADPH  (cytosol)
   Genes: 984220.3.2336.peg or 984220.3.597.peg

8. homoserine kinase, EC 2.7.1.39
   ATP + L-homoserine -> ADP + H+ + O-phosphonato-L-homoserine(2-)  (cytosol)
   Genes: 984220.3.2337_6.peg

9. Threonine Synthase, EC 4.2.3.1
   H2O + O-phosphonato-L-homoserine(2-) -> phosphate + L-threonine  (cytosol)
   Genes: 984220.3.2338.peg

10. Threonine aldolase
   L-threonine -> Acetaldehyde + Glycine  (cytosol)
   Genes: 984220.3.3402.peg

11. glycine-cleavage complex, EC 1.4.4.2
   Glycine + H+ + Lipoylprotein -> S-Aminomethyldihydrolipoylprotein + CO2  (cytosol)
   Genes: SEEE9845_RS36725

12. glycine cleavage complex, EC 2.1.2.10
   S-Aminomethyldihydrolipoylprotein + 5,6,7,8-Tetrahydrofolate -> Dihydrolipolprotein + 5,10-Methylenetetrahydrofolate + Ammonium  (cytosol)
   Genes: (SEEE9845_RS36735 and SEEE9845_RS36730) or (SEEE9845_RS39665 or WP_001028590.1)

13. glycine-cleavage complex, EC 1.8.1.4
   Dihydrolipolprotein + NAD+ -> H+ + Lipoylprotein + NADH  (cytosol)
   Genes: (SEEE9845_RS36725 and SEEE9845_RS36730) or (unknown gene and SEEE9845_RS36730 and unknown gene) or WP_000972965.1

14. Glycine Hydroxymethyltransferase, Reversible, EC 2.1.2.1
   L-serine + 5,6,7,8-Tetrahydrofolate <-> Glycine + H2O + 5,10-Methylenetetrahydrofolate  (cytosol)
   Genes: 984220.3.2889.peg or 984220.3.602.peg

15. glycine C-acetyltransferase irreversible
   Acetyl-CoA + Glycine -> L-2-amino-3-oxobutanoic acid + CoA  (cytosol)
   Genes: 984220.3.1838_4.peg

16. L-threonine dehydrogenase, EC 1.1.1.103
   NAD+ + L-threonine -> L-2-amino-3-oxobutanoic acid + H+ + NADH  (cytosol)
   Genes: 984220.3.1837.peg

17. L-Threonine Deaminase, EC 4.3.1.19
   L-threonine -> 2-Oxobutanoate + Ammonium  (cytosol)
   Genes: 984220.3.1151_2.peg or 984220.3.2148_3.peg

18. O-carbamoyl-L-serine ammonia-lyase (decarboxylating; pyruvate-forming)
   H2O + H+ + O-Carbamoyl-L-serine <-> CO2 + 2 Ammonium + Pyruvate  (cytosol)
   Genes: WP_000624273.1 or WP_000443206.1 or WP_000626384.1

19. Phosphoserine Transaminase, EC 2.6.1.52
   3-phosphonatooxypyruvate(3-) + L-glutamate -> 2-Oxoglutarate + O-Phospho-L-serine  (cytosol)
   Genes: 984220.3.1809_2.peg

20. Phosphoserine Phosphatase (L-Serine), EC 3.1.3.3
   H2O + O-Phospho-L-serine -> phosphate + L-serine  (cytosol)
   Genes: 984220.3.1305_4.peg or 984220.3.2312_4.peg or 984220.3.2313_4.peg

21. d_Serine deaminase, EC 4.3.1.18
   D-serine -> Ammonium + Pyruvate  (cytosol)
   Genes: WP_000427986.1 or SEEE9845_RS33610